Nostoc-punctiforme (paromita98/RECONSTRUCTION-OF-GENOME-SCALE-METABOLIC-MODEL): seleno-amino acid detoxification and volatilization I
Organism: Nostoc punctiforme
4 reactions and 1 gene.

1. L-methionine methanethiol-lyase (deaminating;2-oxobutanoate-forming), EC 4.4.1.11
   H2O + L-Methionine => NH3 + MTTL + 2-Oxobutyrate  (cytosol)
   Genes: NC_010628_1_7942964_7941672
   KEGG R00654; MetaNetX MNXR101474

2. Selenomethionine methanethiol-lyase (deaminating), EC 4.4.1.11
   H2O + Selenomethionine <=> NH3 + 2-Oxobutyrate + Methaneselenol  (cytosol)
   Genes: NC_010628_1_7942964_7941672
   KEGG R04770; MetaNetX MNXR109104

3. L-methionine methanethiol-lyase, EC 4.4.1.11
   L-Methionine <=> MTTL + 2-Aminobut-2-enoate  (cytosol)
   Genes: NC_010628_1_7942964_7941672
   KEGG R08635; MetaNetX MNXR112155

4. 2-Aminobut-2-enoate aminohydrolase (spontaneous), EC 4.4.1.2
   H2O + 2-Aminobut-2-enoate => NH3 + 2-Oxobutyrate  (cytosol)
   Genes: NC_010628_1_7942964_7941672
   KEGG R08637; MetaNetX MNXR112157